Pathway: Arginine biosynthesis - Corynebacterium ulcerans BR-AD22
KEGG pathway cul00220
Organism: Corynebacterium ulcerans BR-AD22 (Prokaryotes > Bacteria > Actinomycetota > Corynebacterium)
The steps and any description are KEGG's general ones. This genome's genes are matched to them by orthology.
Class: Metabolism > Amino acid metabolism

[Ornithine biosynthesis, glutamate => ornithine (module M00028, complete in this genome)]
1) L-Glutamate => N-Acetyl-L-glutamate. Acetyl-CoA + L-Glutamate <=> CoA + N-Acetyl-L-glutamate (R00259, EC 2.3.1.1). Catalysed by glutamate N-acetyltransferase / amino-acid N-acetyltransferase: argJ (CULC22_01020); N-acetylglutamate synthase: CULC22_02056.
2) N-Acetyl-L-glutamate => N-Acetyl-L-glutamate 5-phosphate. ATP + N-Acetyl-L-glutamate <=> ADP + N-Acetyl-L-glutamate 5-phosphate (R02649, EC 2.7.2.8). Catalysed by acetylglutamate kinase: argB (CULC22_01021).
3) N-Acetyl-L-glutamate 5-phosphate => N-Acetyl-L-glutamate 5-semialdehyde. N-Acetyl-L-glutamate 5-semialdehyde + Orthophosphate + NADP+ <=> N-Acetyl-L-glutamate 5-phosphate + NADPH + H+ (R03443, EC 1.2.1.38). Catalysed by N-acetyl-gamma-glutamyl-phosphate reductase: argC (CULC22_01019).
4) N-Acetyl-L-glutamate 5-semialdehyde => N-Acetylornithine. N-Acetylornithine + 2-Oxoglutarate <=> N-Acetyl-L-glutamate 5-semialdehyde + L-Glutamate (R02283, EC 2.6.1.11). Catalysed by acetylornithine/N-succinyldiaminopimelate aminotransferase: argD1 (CULC22_01022).
5) N-Acetylornithine <=> L-Ornithine. N-Acetylornithine + L-Glutamate <=> L-Ornithine + N-Acetyl-L-glutamate (R02282, EC 2.3.1.35). Catalysed by glutamate N-acetyltransferase / amino-acid N-acetyltransferase: argJ.

[Arginine biosynthesis, ornithine => arginine (module M00844, complete in this genome)]
1) Carbamoyl phosphate + L-Ornithine => L-Citrulline. Carbamoyl phosphate + L-Ornithine <=> Orthophosphate + L-Citrulline (R01398, EC 2.1.3.3). Catalysed by ornithine carbamoyltransferase: argF (CULC22_01023).
2) L-Citrulline + L-Aspartate => N-(L-Arginino)succinate. ATP + L-Citrulline + L-Aspartate <=> AMP + Diphosphate + N-(L-Arginino)succinate (R01954, EC 6.3.4.5). Catalysed by argininosuccinate synthase: argG (CULC22_01025).
3) N-(L-Arginino)succinate => L-Arginine + Fumarate. N-(L-Arginino)succinate <=> Fumarate + L-Arginine (R01086, EC 4.3.2.1). Catalysed by argininosuccinate lyase: CULC22_01026.

[Ornithine-ammonia cycle (module M00978, partly present)]
1) Ammonia => L-Glutamine. ATP + L-Glutamate + Ammonia <=> ADP + Orthophosphate + L-Glutamine (R00253, EC 6.3.1.2). Catalysed by glutamine synthetase: glnA2 (CULC22_01568), CULC22_01583.
2) L-Glutamine => Carbamoyl phosphate. 2 ATP + L-Glutamine + HCO3- + H2O <=> 2 ADP + Orthophosphate + L-Glutamate + Carbamoyl phosphate (R00575, EC 6.3.5.5). Catalysed by carbamoyl-phosphate synthase large subunit: carB (CULC22_01244); carbamoyl-phosphate synthase small subunit: carA (CULC22_01245).
3) Carbamoyl phosphate => L-Citrulline. Reaction R01398 (argF), as in step 1 of module M00844.
4) L-Citrulline => N-(L-Arginino)succinate. Reaction R01954 (argG), as in step 2 of module M00844.
5) N-(L-Arginino)succinate => L-Arginine. Reaction R01086 (CULC22_01026), as in step 3 of module M00844.
6) L-Arginine => CO2 + Ammonia. Reaction R13308. No gene is listed for this step.

[Further reactions]
  L-Glutamate <=> Ammonia. L-Glutamate + NADP+ + H2O <=> 2-Oxoglutarate + Ammonia + NADPH + H+ (R00248, EC 1.4.1.4). Catalysed by glutamate dehydrogenase (NADP+): gdh (CULC22_01459).
  L-Glutamine => Ammonia. L-Glutamine + H2O <=> L-Glutamate + Ammonia (R00256, EC 3.5.1.2, 6.3.5.5). Catalysed by carbamoyl-phosphate synthase large subunit: carB; carbamoyl-phosphate synthase small subunit: carA; phosphoribosylformylglycinamidine synthase subunit PurQ / glutaminase: purQ (CULC22_01904).
  Urea => Ammonia + HCO3-. Urea + 2 H2O <=> HCO3- + 2 Ammonia (R13420, EC 3.5.1.5). Catalysed by urease subunit alpha: ureC (CULC22_02151); urease subunit beta: ureB (CULC22_02152); urease subunit gamma: ureA (CULC22_02153).
  2-Oxoglutarate => L-Glutamate. L-Alanine + 2-Oxoglutarate <=> Pyruvate + L-Glutamate (R00258, EC 2.6.1.2). Catalysed by alanine-synthesizing transaminase: aspC (CULC22_02155).

[Modules complete in this genome]
  Ornithine biosynthesis, glutamate => ornithine (M00028)
  Arginine biosynthesis, ornithine => arginine (M00844)
